protein (wtscott31/megasphaera-mjr8396c-gem): PWY-8279
Organism: an organism or community that the file does not name
64 reactions and 6 genes.

- ATP + CoA + Butyrate -> PPi + H+ + AMP + Butyryl-CoA in the cytosol. Butanoate:CoA ligase (AMP-forming) (EC 6.2.1.2, 6.2.1.3), encoded by WP_003809451.1 or WP_033499457.1 or WP_038444429.1 or WP_038445168.1. KEGG R01176; MetaNetX MNXR106852.
- ATP + CoA + Palmitate -> PPi + H+ + AMP + Palmitoyl-CoA in the cytosol. Palmitate:CoA ligase (AMP-forming) (EC 6.2.1.2, 6.2.1.3), encoded by WP_003809451.1 or WP_033499457.1 or WP_038444429.1 or WP_038445168.1. KEGG R01280; MetaNetX MNXR99153.
- ATP + CoA + fa1 -> PPi + AMP + fa1coa in the cytosol. FACOAL140(ISO) (EC 6.2.1.2, 6.2.1.3), encoded by WP_003809451.1 or WP_033499457.1 or WP_038444429.1 or WP_038445168.1.
- ATP + CoA + fa4 -> PPi + AMP + fa4coa in the cytosol. FACOAL150(anteiso) (EC 6.2.1.2, 6.2.1.3), encoded by WP_003809451.1 or WP_033499457.1 or WP_038444429.1 or WP_038445168.1.
- ATP + CoA + fa3 -> PPi + AMP + fa3coa in the cytosol. FACOAL150(ISO) (EC 6.2.1.2, 6.2.1.3), encoded by WP_003809451.1 or WP_033499457.1 or WP_038444429.1 or WP_038445168.1.
- ATP + CoA + fa6 -> PPi + AMP + fa6coa in the cytosol. FACOAL160(ISO) (EC 6.2.1.2, 6.2.1.3), encoded by WP_003809451.1 or WP_033499457.1 or WP_038444429.1 or WP_038445168.1.
- ATP + CoA + fa12 -> PPi + AMP + fa12coa in the cytosol. FACOAL170(anteiso) (EC 6.2.1.2, 6.2.1.3), encoded by WP_003809451.1 or WP_033499457.1 or WP_038444429.1 or WP_038445168.1.
- ATP + CoA + fa11 -> PPi + AMP + fa11coa in the cytosol. FACOAL170(ISO) (EC 6.2.1.2, 6.2.1.3), encoded by WP_003809451.1 or WP_033499457.1 or WP_038444429.1 or WP_038445168.1.
- D-3-Hydroxyhexanoyl-[acp] <-> H2O + (2E)-Hexenoyl-[acp] in the cytosol. (3R)-3-Hydroxybutanoyl-[acyl-carrier-protein] hydro-lyase (EC 2.3.1.85, 2.3.1.86), encoded by WP_003809451.1 or WP_033499457.1 or WP_038444020.1 or WP_038444429.1 or WP_038445168.1. KEGG R04954; MetaNetX MNXR94887.
- H+ + NADPH + (2E)-Hexenoyl-[acp] -> NADP + Hexanoyl-ACP in the cytosol. Hexanoyl-[acyl-carrier protein]:oxoacyl- and enoyl-reducing and thioester-hydrolysing) (EC 2.3.1.85, 2.3.1.86), encoded by WP_003809451.1 or WP_033499457.1 or WP_038444020.1 or WP_038444429.1 or WP_038445168.1. KEGG R04956; MetaNetX MNXR109247.
- H+ + Hexanoyl-ACP + Malonyl-acyl-carrierprotein- -> CO2 + 3-oxooctanoyl-acp + ACP in the cytosol. hexanoyl-[acyl-carrier protein]:malonyl-[acyl-carrier-protein] C-acyltransferase (decarboxylating) (EC 2.3.1.85, 2.3.1.86), encoded by WP_003809451.1 or WP_033499457.1 or WP_038444429.1 or WP_038445168.1. KEGG R04957; MetaNetX MNXR109248.
- NADP + (R)-3-Hydroxyoctanoyl-[acyl-carrier protein] <-> H+ + NADPH + 3-oxooctanoyl-acp in the cytosol. (3R)-3-Hydroxyoctanoyl-[acyl-carrier-protein]:NADP+ oxidoreductase (EC 2.3.1.85, 2.3.1.86), encoded by WP_003809451.1 or WP_033499457.1 or WP_038444020.1 or WP_038444429.1 or WP_038445168.1. KEGG R04536; MetaNetX MNXR94953.
- R-3-hydroxypalmitoyl-acyl-carrierprotein- <-> H2O + (2E)-Hexadecenoyl-[acp] in the cytosol. (3R)-3-Hydroxypalmitoyl-[acyl-carrier-protein] hydro-lyase (EC 2.3.1.85, 2.3.1.86), encoded by WP_003809451.1 or WP_033499457.1 or WP_038444020.1 or WP_038444429.1 or WP_038445168.1. KEGG R04544; MetaNetX MNXR94881.
- H+ + NADPH + (2E)-Hexadecenoyl-[acp] -> NADP + hexadecanoyl-acp in the cytosol. Hexadecanoyl-[acyl-carrier protein:malonyl-CoA C-acyltransferase(decarboxylating, oxoacyl- and enoyl-reducing and thioester-hydrolysing) (EC 2.3.1.85, 2.3.1.86), encoded by WP_003809451.1 or WP_033499457.1 or WP_038444020.1 or WP_038444429.1 or WP_038445168.1. KEGG R04970; MetaNetX MNXR109259.
- (R)-3-Hydroxyoctanoyl-[acyl-carrier protein] -> H2O + (2E)-Octenoyl-[acp] in the cytosol. (3R)-3-Hydroxybutanoyl-[acyl-carrier-protein] hydro-lyase (EC 2.3.1.85, 2.3.1.86), encoded by WP_003809451.1 or WP_033499457.1 or WP_038444020.1 or WP_038444429.1 or WP_038445168.1. KEGG R04537; MetaNetX MNXR94888.
- H+ + NADPH + (2E)-Octenoyl-[acp] -> NADP + Octanoyl-ACP in the cytosol. Octanoyl-[acyl-carrier protein]:malonyl-CoA C-acyltransferase(decarboxylating, oxoacyl- and enoyl-reducing and thioester-hydrolysing) (EC 2.3.1.85, 2.3.1.86), encoded by WP_003809451.1 or WP_033499457.1 or WP_038444020.1 or WP_038444429.1 or WP_038445168.1. KEGG R04959; MetaNetX MNXR109250.
- H+ + Octanoyl-ACP + Malonyl-acyl-carrierprotein- -> CO2 + 3-oxodecanoyl-acp + ACP in the cytosol. Octanoyl-[acyl-carrier protein]:malonyl-[acyl-carrier-protein] C-acyltransferase (decarboxylating) (EC 2.3.1.85, 2.3.1.86), encoded by WP_003809451.1 or WP_033499457.1 or WP_038444429.1 or WP_038445168.1. KEGG R04960; MetaNetX MNXR109251.
- H+ + NADPH + 3-oxodecanoyl-acp -> NADP + (R)-3-Hydroxydecanoyl-[acyl-carrier protein] in the cytosol. (3R)-3-Hydroxydecanoyl-[acyl-carrier-protein]:NADP+ oxidoreductase (EC 2.3.1.85, 2.3.1.86), encoded by WP_003809451.1 or WP_033499457.1 or WP_038444020.1 or WP_038444429.1 or WP_038445168.1. KEGG R04534; MetaNetX MNXR94941.
- (R)-3-Hydroxydecanoyl-[acyl-carrier protein] <-> H2O + (2E)-Decenoyl-[acp] in the cytosol. (3R)-3-Hydroxybutanoyl-[acyl-carrier-protein] hydro-lyase (EC 2.3.1.85, 2.3.1.86), encoded by WP_003809451.1 or WP_033499457.1 or WP_038444020.1 or WP_038444429.1 or WP_038445168.1. KEGG R04535; MetaNetX MNXR94876.
- H+ + NADPH + (2E)-Decenoyl-[acp] -> NADP + Decanoyl-ACP in the cytosol. Decanoyl-[acyl-carrier protein]:malonyl-CoA C-acyltransferase(decarboxylating, oxoacyl- and enoyl-reducing and thioester-hydrolysing) (EC 2.3.1.85, 2.3.1.86), encoded by WP_003809451.1 or WP_033499457.1 or WP_038444020.1 or WP_038444429.1 or WP_038445168.1. KEGG R04962; MetaNetX MNXR109253.
- H+ + Decanoyl-ACP + Malonyl-acyl-carrierprotein- -> CO2 + 3-oxododecanoyl-acp + ACP in the cytosol. Decanoyl-[acyl-carrier protein]:malonyl-[acyl-carrier-protein] C-acyltransferase (decarboxylating) (EC 2.3.1.85, 2.3.1.86), encoded by WP_003809451.1 or WP_033499457.1 or WP_038444429.1 or WP_038445168.1. KEGG R04963; MetaNetX MNXR109254.
- NADP + D-3-Hydroxydodecanoyl-[acp] <-> H+ + NADPH + 3-oxododecanoyl-acp in the cytosol. (3R)-3-Hydroxydodecanoyl-[acyl-carrier-protein]:NADP+ oxidoreductase (EC 2.3.1.85, 2.3.1.86), encoded by WP_003809451.1 or WP_033499457.1 or WP_038444020.1 or WP_038444429.1 or WP_038445168.1. KEGG R04964; MetaNetX MNXR94942.
- H2O + Decanoyl-ACP -> H+ + ACP + Decanoate in the cytosol. fatty-acyl-ACP hydrolase (EC 3.1.2.14), no gene assigned. KEGG R08158; MetaNetX MNXR111735.
- ATP + CoA + Decanoate -> PPi + H+ + AMP + Decanoyl-CoA in the cytosol. fatty-acid--CoA ligase (decanoate), peroxisomal (EC 6.2.1.2, 6.2.1.3), encoded by WP_003809451.1 or WP_033499457.1 or WP_038444429.1 or WP_038445168.1. MetaNetX MNXR118203.
- H2O + Octanoyl-ACP -> H+ + ACP + octanoate in the cytosol. fatty-acyl-ACP hydrolase (EC 3.1.2.14), no gene assigned. KEGG R08157; MetaNetX MNXR111734.
- ATP + CoA + octanoate -> PPi + H+ + AMP + Octanoyl-CoA in the cytosol. octanoyl-CoA ligase (EC 6.2.1.2, 6.2.1.3), encoded by WP_003809451.1 or WP_033499457.1 or WP_038444429.1 or WP_038445168.1. MetaNetX MNXR99205.
- HMA <-> H2O + (2E)-Tetradecenoyl-[acp] in the cytosol. (3R)-3-Hydroxypalmitoyl-[acyl-carrier-protein] hydro-lyase (EC 2.3.1.85, 2.3.1.86), encoded by WP_003809451.1 or WP_033499457.1 or WP_038444020.1 or WP_038444429.1 or WP_038445168.1. KEGG R04568; MetaNetX MNXR94879.
- H+ + NADPH + (2E)-Tetradecenoyl-[acp] -> NADP + Myristoyl-ACP in the cytosol. Tetradecanoyl-[acyl-carrier protein]:malonyl-CoA C-acyltransferase(decarboxylating, oxoacyl- and enoyl-reducing and thioester-hydrolysing) (EC 2.3.1.85, 2.3.1.86), encoded by WP_003809451.1 or WP_033499457.1 or WP_038444020.1 or WP_038444429.1 or WP_038445168.1. KEGG R04967; MetaNetX MNXR109256.
- H+ + Myristoyl-ACP + Malonyl-acyl-carrierprotein- -> CO2 + 3-oxohexadecanoyl-acp + ACP in the cytosol. Tetradecanoyl-[acyl-carrier protein]:malonyl-[acyl-carrier-protein] C-acyltransferase (decarboxylating) (EC 2.3.1.85, 2.3.1.86), encoded by WP_003809451.1 or WP_033499457.1 or WP_038444429.1 or WP_038445168.1. KEGG R04968; MetaNetX MNXR109257.
- NADP + R-3-hydroxypalmitoyl-acyl-carrierprotein- <-> H+ + NADPH + 3-oxohexadecanoyl-acp in the cytosol. (3R)-3-Hydroxypalmitoyl-[acyl-carrier-protein]:NADP+ oxidoreductase (EC 2.3.1.85, 2.3.1.86), encoded by WP_003809451.1 or WP_033499457.1 or WP_038444020.1 or WP_038444429.1 or WP_038445168.1. KEGG R04543; MetaNetX MNXR94946.
- H2O + Myristoyl-ACP -> H+ + ACP + Myristic acid in the cytosol. fatty-acyl-ACP hydrolase (EC 3.1.2.14), no gene assigned. KEGG R08159; MetaNetX MNXR111736.
- ATP + CoA + Myristic acid -> PPi + H+ + AMP + Myristoyl-CoA in the cytosol. acyl-coenzyme A ligase (EC 6.2.1.2, 6.2.1.3), encoded by WP_003809451.1 or WP_033499457.1 or WP_038444429.1 or WP_038445168.1.
- NADP + D-3-Hydroxyhexanoyl-[acp] <-> H+ + NADPH + 3-Oxohexanoyl-[acp] in the cytosol. (3R)-3-Hydroxyhexanoyl-[acyl-carrier-protein]:NADP+ oxidoreductase (EC 2.3.1.85, 2.3.1.86), encoded by WP_003809451.1 or WP_033499457.1 or WP_038444020.1 or WP_038444429.1 or WP_038445168.1. KEGG R04953; MetaNetX MNXR94952.
- NADP + (R)-3-Hydroxybutanoyl-[acyl-carrier protein] <-> H+ + NADPH + Acetoacetyl-ACP in the cytosol. (3R)-3-Hydroxybutanoyl-[acyl-carrier protein]:NADP+ oxidoreductase (EC 2.3.1.85, 2.3.1.86), encoded by WP_003809451.1 or WP_033499457.1 or WP_038444020.1 or WP_038444429.1 or WP_038445168.1. KEGG R04533; MetaNetX MNXR94951.
- NADP + HMA <-> H+ + NADPH + 3-oxotetradecanoyl-acp in the cytosol. (3R)-3-Hydroxytetradecanoyl-[acyl-carrier-protein]:NADP+ oxidoreductase (EC 2.3.1.85, 2.3.1.86), encoded by WP_003809451.1 or WP_033499457.1 or WP_038444020.1 or WP_038444429.1 or WP_038445168.1. KEGG R04566; MetaNetX MNXR94944.
- H+ + Butyryl-ACP + Malonyl-acyl-carrierprotein- -> CO2 + 3-Oxohexanoyl-[acp] + ACP in the cytosol. butyryl-[acyl-carrier protein]:malonyl-[acyl-carrier-protein] C-acyltransferase (decarboxylating) (EC 2.3.1.85, 2.3.1.86), encoded by WP_003809451.1 or WP_033499457.1 or WP_038444429.1 or WP_038445168.1. KEGG R04952; MetaNetX MNXR109245.
- H+ + Malonyl-acyl-carrierprotein- + Acetyl-ACP -> CO2 + Acetoacetyl-ACP + ACP in the cytosol. Acyl-[acyl-carrier-protein]:malonyl-[acyl-carrier-protein] C-acyltransferase (decarboxylating) (EC 2.3.1.85, 2.3.1.86), encoded by WP_003809451.1 or WP_033499457.1 or WP_038444429.1 or WP_038445168.1. KEGG R04355; MetaNetX MNXR100912.
- H+ + NADPH + (2E)-Dodecenoyl-[acp] -> NADP + Dodecanoyl-ACP in the cytosol. Dodecanoyl-[acyl-carrier protein]: malonyl-CoA C-acyltransferase(decarboxylating, oxoacyl- and enoyl-reducing and thioester-hydrolysing) (EC 2.3.1.85, 2.3.1.86), encoded by WP_003809451.1 or WP_033499457.1 or WP_038444020.1 or WP_038444429.1 or WP_038445168.1. KEGG R04725; MetaNetX MNXR109081.
- H+ + Dodecanoyl-ACP + Malonyl-acyl-carrierprotein- -> CO2 + 3-oxotetradecanoyl-acp + ACP in the cytosol. dodecanoyl-[acyl-carrier-protein]:malonyl-[acyl-carrier-protein] C-acyltransferase (decarboxylating) (EC 2.3.1.85, 2.3.1.86), encoded by WP_003809451.1 or WP_033499457.1 or WP_038444429.1 or WP_038445168.1. KEGG R04726; MetaNetX MNXR109082.
- H2O + Dodecanoyl-ACP -> H+ + ACP + ddca in the cytosol. Dodecanoyl-[acyl-carrier-protein] hydrolase (EC 3.1.2.21), encoded by WP_038445502.1. KEGG R04014; MetaNetX MNXR108591.
- ATP + CoA + ddca -> PPi + H+ + AMP + Lauroyl-CoA in the cytosol. acyl-coenzyme A ligase (EC 6.2.1.2, 6.2.1.3), encoded by WP_003809451.1 or WP_033499457.1 or WP_038444429.1 or WP_038445168.1. MetaNetX MNXR120051.
- ATP [cytosol] + CoA [cytosol] + H+ [extracellular space] + Decanoate [extracellular space] -> PPi [cytosol] + 2 H+ [cytosol] + AMP [cytosol] + Decanoyl-CoA [cytosol]. fatty-acid-CoA ligase (decanoate transport via vectoral Co-A coupling) (EC 6.2.1.2, 6.2.1.3), encoded by WP_003809451.1 or WP_033499457.1 or WP_038444429.1 or WP_038445168.1.
- ATP [cytosol] + CoA [cytosol] + H+ [extracellular space] + ddca [extracellular space] -> PPi [cytosol] + 2 H+ [cytosol] + AMP [cytosol] + Lauroyl-CoA [cytosol]. fatty-acid-CoA ligase (dodecanoate transport via vectoral Co-A coupling) (EC 6.2.1.2, 6.2.1.3), encoded by WP_003809451.1 or WP_033499457.1 or WP_038444429.1 or WP_038445168.1.
- ATP [cytosol] + CoA [cytosol] + H+ [extracellular space] + Myristic acid [extracellular space] -> PPi [cytosol] + 2 H+ [cytosol] + AMP [cytosol] + Myristoyl-CoA [cytosol]. fatty-acid-CoA ligase (tetradecanoate transport via vectoral Co-A coupling) (EC 6.2.1.2, 6.2.1.3), encoded by WP_003809451.1 or WP_033499457.1 or WP_038444429.1 or WP_038445168.1.
- ATP [cytosol] + CoA [cytosol] + H+ [extracellular space] + tetradecenoate [extracellular space] -> PPi [cytosol] + H+ [cytosol] + AMP [cytosol] + Tetradecenoyl-CoA [cytosol]. fatty-acid-CoA ligase (tetradecenoate transport via vectoral Co-A coupling) (EC 6.2.1.2, 6.2.1.3), encoded by WP_003809451.1 or WP_033499457.1 or WP_038444429.1 or WP_038445168.1.
- ATP [cytosol] + CoA [cytosol] + H+ [extracellular space] + Palmitate [extracellular space] -> PPi [cytosol] + 2 H+ [cytosol] + AMP [cytosol] + Palmitoyl-CoA [cytosol]. fatty-acid-CoA ligase (hexadecanoate transport via vectoral Co-A coupling) (EC 6.2.1.2, 6.2.1.3), encoded by WP_003809451.1 or WP_033499457.1 or WP_038444429.1 or WP_038445168.1.
- ATP [cytosol] + CoA [cytosol] + H+ [extracellular space] + hexadecenoate [extracellular space] -> PPi [cytosol] + H+ [cytosol] + AMP [cytosol] + Hexadecenoyl-CoA [cytosol]. fatty-acid-CoA ligase (hexadecenoate transport via vectoral Co-A coupling) (EC 6.2.1.2, 6.2.1.3), encoded by WP_003809451.1 or WP_033499457.1 or WP_038444429.1 or WP_038445168.1.
- ATP [cytosol] + CoA [cytosol] + H+ [extracellular space] + ocdca [extracellular space] -> PPi [cytosol] + 2 H+ [cytosol] + AMP [cytosol] + strcoa [cytosol]. fatty-acid-CoA ligase (octadecanoate transport via vectoral Co-A coupling) (EC 6.2.1.2, 6.2.1.3), encoded by WP_003809451.1 or WP_033499457.1 or WP_038444429.1 or WP_038445168.1.
- ATP [cytosol] + CoA [cytosol] + H+ [extracellular space] + octadecenoate [extracellular space] -> PPi [cytosol] + H+ [cytosol] + AMP [cytosol] + Octadecenoyl-CoA [cytosol]. fatty-acid-CoA ligase (octadecenoate transport via vectoral Co-A coupling) (EC 6.2.1.2, 6.2.1.3), encoded by WP_003809451.1 or WP_033499457.1 or WP_038444429.1 or WP_038445168.1.
- ATP [cytosol] + CoA [cytosol] + H+ [extracellular space] + Hexanoate [extracellular space] -> PPi [cytosol] + 2 H+ [cytosol] + AMP [cytosol] + Hexanoyl-CoA [cytosol]. fatty-acid-CoA ligase (hexanoate transport via vectoral Co-A coupling) (EC 6.2.1.2, 6.2.1.3), encoded by WP_003809451.1 or WP_033499457.1 or WP_038444429.1 or WP_038445168.1.
- ATP [cytosol] + CoA [cytosol] + H+ [extracellular space] + octanoate [extracellular space] -> PPi [cytosol] + 2 H+ [cytosol] + AMP [cytosol] + Octanoyl-CoA [cytosol]. fatty-acid-CoA ligase (octanoate transport via vectoral Co-A coupling) (EC 6.2.1.2, 6.2.1.3), encoded by WP_003809451.1 or WP_033499457.1 or WP_038444429.1 or WP_038445168.1.
- ATP + CoA + octadecynoate -> PPi + AMP + Octadecynoyl-CoA in the cytosol. fatty-acid--CoA ligase (octadecynoate) (EC 6.2.1.2, 6.2.1.3), encoded by WP_003809451.1 or WP_033499457.1 or WP_038444429.1 or WP_038445168.1.
- H2O + Octadecanoyl-ACP -> H+ + ACP + ocdca in the cytosol. fatty-acyl-ACP hydrolase (EC 3.1.2.14), no gene assigned.
- ATP + CoA + ocdca -> PPi + H+ + AMP + strcoa in the cytosol. acyl-coenzyme A ligase (EC 6.2.1.2, 6.2.1.3), encoded by WP_003809451.1 or WP_033499457.1 or WP_038444429.1 or WP_038445168.1. MetaNetX MNXR99164.
- ATP + CoA + Fatty acid (Iso-C16:1) <-> PPi + H+ + AMP + Iso-C16:1 CoA in the cytosol. fatty-acid--CoA ligase (Iso-C16:1) (EC 6.2.1.2, 6.2.1.3), encoded by WP_003809451.1 or WP_033499457.1 or WP_038444429.1 or WP_038445168.1.
- ATP + CoA + Fatty acid (Anteiso-C17:1) <-> PPi + H+ + AMP + Anteiso-C17:1 CoA in the cytosol. fatty-acid--CoA ligase (anteiso-C17:1) (EC 6.2.1.2, 6.2.1.3), encoded by WP_003809451.1 or WP_033499457.1 or WP_038444429.1 or WP_038445168.1.
- ATP + CoA + Fatty acid (Iso-C17:1) <-> PPi + H+ + AMP + Iso-C17:1 CoA in the cytosol. fatty-acid--CoA ligase (Iso-C17:1) (EC 6.2.1.2, 6.2.1.3), encoded by WP_003809451.1 or WP_033499457.1 or WP_038444429.1 or WP_038445168.1.
- ATP + CoA + fa1 -> PPi + AMP + Iso-C14:0 CoA in the cytosol. fatty-acid--CoA ligase (Iso-C14:0) (EC 6.2.1.2, 6.2.1.3), encoded by WP_003809451.1 or WP_033499457.1 or WP_038444429.1 or WP_038445168.1.
- ATP + CoA + fa4 -> PPi + AMP + Anteiso-C15:0 CoA in the cytosol. fatty-acid--CoA ligase (anteiso-C15:0) (EC 6.2.1.2, 6.2.1.3), encoded by WP_003809451.1 or WP_033499457.1 or WP_038444429.1 or WP_038445168.1.
- ATP + CoA + fa3 -> PPi + AMP + Iso-C15:0 CoA in the cytosol. fatty-acid--CoA ligase (Iso-C15:0) (EC 6.2.1.2, 6.2.1.3), encoded by WP_003809451.1 or WP_033499457.1 or WP_038444429.1 or WP_038445168.1.
- ATP + CoA + fa6 -> PPi + AMP + Iso-C16:0 CoA in the cytosol. fatty-acid--CoA ligase (Iso-C16:0) (EC 6.2.1.2, 6.2.1.3), encoded by WP_003809451.1 or WP_033499457.1 or WP_038444429.1 or WP_038445168.1.
- ATP + CoA + fa11 -> PPi + AMP + Iso-C17:0 CoA in the cytosol. fatty-acid--CoA ligase (Iso-C17:0) (EC 6.2.1.2, 6.2.1.3), encoded by WP_003809451.1 or WP_033499457.1 or WP_038444429.1 or WP_038445168.1.
- ATP + CoA + Oleate -> PPi + H+ + AMP + cis-octadec-9-enoyl-coa in the cytosol. acyl coa transferase (c18:1(c9)) (EC 6.2.1.2, 6.2.1.3), encoded by WP_003809451.1 or WP_033499457.1 or WP_038444429.1 or WP_038445168.1. MetaNetX MNXR122919.
- H2O + Stearoyl-[acyl-carrier protein] -> H+ + ACP + ocdca in the cytosol. RXN-9548 (EC 3.1.2.14), no gene assigned.